Pathway: Fatty acid metabolism - Polynucleobacter tropicus
KEGG pathway ptrp01212
Organism: Polynucleobacter tropicus (Prokaryotes > Bacteria > Betaproteobacteria > Polynucleobacter)
Projected from a reference pathway through KEGG orthologs, so not all of it need apply to this organism.
Class: Pathway map

## Fatty acid biosynthesis, elongation (module M00083, complete in this genome)
1) Acetyl-[acyl-carrier protein] + Malonyl-[acyl-carrier protein] => Acetoacetyl-[acp]. Acetyl-[acyl-carrier protein] + Malonyl-[acyl-carrier protein] <=> Acetoacetyl-[acp] + CO2 + Acyl-carrier protein (R04355, EC 2.3.1.179). Catalysed by 3-oxoacyl-[acyl-carrier-protein] synthase II: fabF (DCO17_02105).
2) Acetoacetyl-[acp] => (3R)-3-Hydroxybutanoyl-[acyl-carrier protein]. (3R)-3-Hydroxybutanoyl-[acyl-carrier protein] + NADP+ <=> Acetoacetyl-[acp] + NADPH + H+ (R04533, EC 1.1.1.100). Catalysed by 3-oxoacyl-[acyl-carrier protein] reductase: DCO17_01110, fabG (DCO17_02095), DCO17_04675.
3) (3R)-3-Hydroxybutanoyl-[acyl-carrier protein] => But-2-enoyl-[acyl-carrier protein]. (3R)-3-Hydroxybutanoyl-[acyl-carrier protein] <=> But-2-enoyl-[acyl-carrier protein] + H2O (R04428, EC 4.2.1.59). Catalysed by 3-hydroxyacyl-[acyl-carrier-protein] dehydratase: fabZ (DCO17_07510).
4) But-2-enoyl-[acyl-carrier protein] => Butyryl-[acp]. Butyryl-[acp] + NAD+ <=> But-2-enoyl-[acyl-carrier protein] + NADH + H+ (R04429, EC 1.3.1.9). Catalysed by enoyl-[acyl-carrier protein] reductase I: DCO17_03325, DCO17_04270. Alternatively: Butyryl-[acp] + NADP+ <=> But-2-enoyl-[acyl-carrier protein] + NADPH + H+ (R04430, EC 1.3.1.10). Catalysed by enoyl-[acyl-carrier protein] reductase I: DCO17_03325, DCO17_04270.
5) Butyryl-[acp] + Malonyl-[acyl-carrier protein] => 3-Oxohexanoyl-[acp]. Butyryl-[acp] + Malonyl-[acyl-carrier protein] <=> 3-Oxohexanoyl-[acp] + CO2 + Acyl-carrier protein (R04952, EC 2.3.1.179). Catalysed by 3-oxoacyl-[acyl-carrier-protein] synthase II: fabF.
6) 3-Oxohexanoyl-[acp] => (3R)-3-Hydroxyhexanoyl-[acyl-carrier protein]. (3R)-3-Hydroxyhexanoyl-[acyl-carrier protein] + NADP+ <=> 3-Oxohexanoyl-[acp] + NADPH + H+ (R04953, EC 1.1.1.100). Catalysed by 3-oxoacyl-[acyl-carrier protein] reductase: DCO17_01110, fabG, DCO17_04675.
7) (3R)-3-Hydroxyhexanoyl-[acyl-carrier protein] => trans-Hex-2-enoyl-[acp]. (3R)-3-Hydroxyhexanoyl-[acyl-carrier protein] <=> trans-Hex-2-enoyl-[acp] + H2O (R04954, EC 4.2.1.59). Catalysed by 3-hydroxyacyl-[acyl-carrier-protein] dehydratase: fabZ.
8) trans-Hex-2-enoyl-[acp] => Hexanoyl-[acp]. Hexanoyl-[acp] + NAD+ <=> trans-Hex-2-enoyl-[acp] + NADH + H+ (R04955, EC 1.3.1.9). Catalysed by enoyl-[acyl-carrier protein] reductase I: DCO17_03325, DCO17_04270. Alternatively: Hexanoyl-[acp] + NADP+ <=> trans-Hex-2-enoyl-[acp] + NADPH + H+ (R04956, EC 1.3.1.10). Catalysed by enoyl-[acyl-carrier protein] reductase I: DCO17_03325, DCO17_04270.
9) Hexanoyl-[acp] + Malonyl-[acyl-carrier protein] => 3-Oxooctanoyl-[acp]. Hexanoyl-[acp] + Malonyl-[acyl-carrier protein] <=> 3-Oxooctanoyl-[acp] + CO2 + Acyl-carrier protein (R04957, EC 2.3.1.179). Catalysed by 3-oxoacyl-[acyl-carrier-protein] synthase II: fabF.
10) 3-Oxooctanoyl-[acp] => (3R)-3-Hydroxyoctanoyl-[acyl-carrier protein]. (3R)-3-Hydroxyoctanoyl-[acyl-carrier protein] + NADP+ <=> 3-Oxooctanoyl-[acp] + NADPH + H+ (R04536, EC 1.1.1.100). Catalysed by 3-oxoacyl-[acyl-carrier protein] reductase: DCO17_01110, fabG, DCO17_04675.
11) (3R)-3-Hydroxyoctanoyl-[acyl-carrier protein] => trans-Oct-2-enoyl-[acp]. (3R)-3-Hydroxyoctanoyl-[acyl-carrier protein] <=> trans-Oct-2-enoyl-[acp] + H2O (R04537, EC 4.2.1.59). Catalysed by 3-hydroxyacyl-[acyl-carrier-protein] dehydratase: fabZ.
12) trans-Oct-2-enoyl-[acp] => Octanoyl-[acp]. Octanoyl-[acp] + NAD+ <=> trans-Oct-2-enoyl-[acp] + NADH + H+ (R04958, EC 1.3.1.9). Catalysed by enoyl-[acyl-carrier protein] reductase I: DCO17_03325, DCO17_04270. Alternatively: Octanoyl-[acp] + NADP+ <=> trans-Oct-2-enoyl-[acp] + NADPH + H+ (R04959, EC 1.3.1.10). Catalysed by enoyl-[acyl-carrier protein] reductase I: DCO17_03325, DCO17_04270.
13) Octanoyl-[acp] + Malonyl-[acyl-carrier protein] => 3-Oxodecanoyl-[acp]. Octanoyl-[acp] + Malonyl-[acyl-carrier protein] <=> 3-Oxodecanoyl-[acp] + CO2 + Acyl-carrier protein (R04960, EC 2.3.1.179). Catalysed by 3-oxoacyl-[acyl-carrier-protein] synthase II: fabF.
14) 3-Oxodecanoyl-[acp] => (3R)-3-Hydroxydecanoyl-[acyl-carrier protein]. (3R)-3-Hydroxydecanoyl-[acyl-carrier protein] + NADP+ <=> 3-Oxodecanoyl-[acp] + NADPH (R04534, EC 1.1.1.100). Catalysed by 3-oxoacyl-[acyl-carrier protein] reductase: DCO17_01110, fabG, DCO17_04675.
15) (3R)-3-Hydroxydecanoyl-[acyl-carrier protein] => trans-Dec-2-enoyl-[acp]. (3R)-3-Hydroxydecanoyl-[acyl-carrier protein] <=> trans-Dec-2-enoyl-[acp] + H2O (R04535, EC 4.2.1.59). Catalysed by 3-hydroxyacyl-[acyl-carrier-protein] dehydratase: fabZ.
16) trans-Dec-2-enoyl-[acp] => Decanoyl-[acp]. Decanoyl-[acp] + NAD+ <=> trans-Dec-2-enoyl-[acp] + NADH + H+ (R04961, EC 1.3.1.9). Catalysed by enoyl-[acyl-carrier protein] reductase I: DCO17_03325, DCO17_04270. Alternatively: Decanoyl-[acp] + NADP+ <=> trans-Dec-2-enoyl-[acp] + NADPH + H+ (R04962, EC 1.3.1.10). Catalysed by enoyl-[acyl-carrier protein] reductase I: DCO17_03325, DCO17_04270.
17) Decanoyl-[acp] + Malonyl-[acyl-carrier protein] => 3-Oxododecanoyl-[acp]. Decanoyl-[acp] + Malonyl-[acyl-carrier protein] <=> 3-Oxododecanoyl-[acp] + CO2 + Acyl-carrier protein (R04963, EC 2.3.1.179). Catalysed by 3-oxoacyl-[acyl-carrier-protein] synthase II: fabF.
18) 3-Oxododecanoyl-[acp] => (3R)-3-Hydroxydodecanoyl-[acyl-carrier protein]. (3R)-3-Hydroxydodecanoyl-[acyl-carrier protein] + NADP+ <=> 3-Oxododecanoyl-[acp] + NADPH + H+ (R04964, EC 1.1.1.100). Catalysed by 3-oxoacyl-[acyl-carrier protein] reductase: DCO17_01110, fabG, DCO17_04675.
19) (3R)-3-Hydroxydodecanoyl-[acyl-carrier protein] => trans-Dodec-2-enoyl-[acp]. (3R)-3-Hydroxydodecanoyl-[acyl-carrier protein] <=> trans-Dodec-2-enoyl-[acp] + H2O (R04965, EC 4.2.1.59). Catalysed by 3-hydroxyacyl-[acyl-carrier-protein] dehydratase: fabZ.
20) trans-Dodec-2-enoyl-[acp] => Dodecanoyl-[acyl-carrier protein]. Dodecanoyl-[acyl-carrier protein] + NAD+ <=> trans-Dodec-2-enoyl-[acp] + NADH + H+ (R04724, EC 1.3.1.9). Catalysed by enoyl-[acyl-carrier protein] reductase I: DCO17_03325, DCO17_04270. Alternatively: Dodecanoyl-[acyl-carrier protein] + NADP+ <=> trans-Dodec-2-enoyl-[acp] + NADPH + H+ (R04725, EC 1.3.1.10). Catalysed by enoyl-[acyl-carrier protein] reductase I: DCO17_03325, DCO17_04270.
21) Dodecanoyl-[acyl-carrier protein] + Malonyl-[acyl-carrier protein] => 3-Oxotetradecanoyl-[acp]. Dodecanoyl-[acyl-carrier protein] + Malonyl-[acyl-carrier protein] <=> 3-Oxotetradecanoyl-[acp] + CO2 + Acyl-carrier protein (R04726, EC 2.3.1.179). Catalysed by 3-oxoacyl-[acyl-carrier-protein] synthase II: fabF.
22) 3-Oxotetradecanoyl-[acp] => (3R)-3-Hydroxytetradecanoyl-[acyl-carrier protein]. (3R)-3-Hydroxytetradecanoyl-[acyl-carrier protein] + NADP+ <=> 3-Oxotetradecanoyl-[acp] + NADPH + H+ (R04566, EC 1.1.1.100). Catalysed by 3-oxoacyl-[acyl-carrier protein] reductase: DCO17_01110, fabG, DCO17_04675.
23) (3R)-3-Hydroxytetradecanoyl-[acyl-carrier protein] => trans-Tetradec-2-enoyl-[acp]. (3R)-3-Hydroxytetradecanoyl-[acyl-carrier protein] <=> trans-Tetradec-2-enoyl-[acp] + H2O (R04568, EC 4.2.1.59). Catalysed by 3-hydroxyacyl-[acyl-carrier-protein] dehydratase: fabZ.
24) trans-Tetradec-2-enoyl-[acp] => Tetradecanoyl-[acp]. Tetradecanoyl-[acp] + NAD+ <=> trans-Tetradec-2-enoyl-[acp] + NADH + H+ (R04966, EC 1.3.1.9). Catalysed by enoyl-[acyl-carrier protein] reductase I: DCO17_03325, DCO17_04270. Alternatively: Tetradecanoyl-[acp] + NADP+ <=> trans-Tetradec-2-enoyl-[acp] + NADPH + H+ (R04967, EC 1.3.1.10). Catalysed by enoyl-[acyl-carrier protein] reductase I: DCO17_03325, DCO17_04270.
25) Tetradecanoyl-[acp] + Malonyl-[acyl-carrier protein] => 3-Oxohexadecanoyl-[acp]. Tetradecanoyl-[acp] + Malonyl-[acyl-carrier protein] <=> 3-Oxohexadecanoyl-[acp] + CO2 + Acyl-carrier protein (R04968, EC 2.3.1.179). Catalysed by 3-oxoacyl-[acyl-carrier-protein] synthase II: fabF.
26) 3-Oxohexadecanoyl-[acp] => (3R)-3-Hydroxypalmitoyl-[acyl-carrier protein]. (3R)-3-Hydroxypalmitoyl-[acyl-carrier protein] + NADP+ <=> 3-Oxohexadecanoyl-[acp] + NADPH + H+ (R04543, EC 1.1.1.100). Catalysed by 3-oxoacyl-[acyl-carrier protein] reductase: DCO17_01110, fabG, DCO17_04675.
27) (3R)-3-Hydroxypalmitoyl-[acyl-carrier protein] => trans-Hexadec-2-enoyl-[acp]. (3R)-3-Hydroxypalmitoyl-[acyl-carrier protein] <=> trans-Hexadec-2-enoyl-[acp] + H2O (R04544, EC 4.2.1.59). Catalysed by 3-hydroxyacyl-[acyl-carrier-protein] dehydratase: fabZ.
28) trans-Hexadec-2-enoyl-[acp] => Hexadecanoyl-[acp]. Hexadecanoyl-[acp] + NAD+ <=> trans-Hexadec-2-enoyl-[acp] + NADH + H+ (R04969, EC 1.3.1.9). Catalysed by enoyl-[acyl-carrier protein] reductase I: DCO17_03325, DCO17_04270. Alternatively: Hexadecanoyl-[acp] + NADP+ <=> trans-Hexadec-2-enoyl-[acp] + NADPH + H+ (R04970, EC 1.3.1.10). Catalysed by enoyl-[acyl-carrier protein] reductase I: DCO17_03325, DCO17_04270.

## Fatty acid biosynthesis, initiation (module M00082, complete in this genome)
1) Acetyl-CoA => Malonyl-CoA. ATP + Acetyl-CoA + HCO3- <=> ADP + Orthophosphate + Malonyl-CoA (R00742, EC 6.4.1.2). Catalysed by acetyl-CoA carboxylase, biotin carboxylase subunit: accC (DCO17_01085); acetyl-CoA carboxylase carboxyl transferase subunit alpha: DCO17_05730; acetyl-CoA carboxylase carboxyl transferase subunit beta: DCO17_06090; acetyl-CoA carboxylase biotin carboxyl carrier protein: DCO17_01090.
2) Malonyl-CoA => Malonyl-[acyl-carrier protein]. Malonyl-CoA + Acyl-carrier protein <=> CoA + Malonyl-[acyl-carrier protein] (R01626, EC 2.3.1.39). Catalysed by [acyl-carrier-protein] S-malonyltransferase: fabD (DCO17_02090).
3) From the substrate of step 1: Acetyl-CoA => Acetyl-[acyl-carrier protein]. Reaction R01624. No gene is listed for this step.
4) Acetyl-[acyl-carrier protein] + Malonyl-[acyl-carrier protein] => Acetoacetyl-[acp]. Reaction R04355 (fabF), as in step 1 of module M00083.
- Alternative to steps 3-4: Acetyl-CoA + Malonyl-[acyl-carrier protein] => Acetoacetyl-[acp]. Acetyl-CoA + Malonyl-[acyl-carrier protein] <=> Acetoacetyl-[acp] + CoA + CO2 (R10707, EC 2.3.1.180). Catalysed by 3-oxoacyl-[acyl-carrier-protein] synthase III: DCO17_02085.

## beta-Oxidation (module M00087, partly present)
1) Palmitoyl-CoA => trans-Hexadec-2-enoyl-CoA. Palmitoyl-CoA + FAD <=> trans-Hexadec-2-enoyl-CoA + FADH2 (R01279, EC 1.3.8.7). Catalysed by acyl-CoA dehydrogenase: DCO17_07260.
2) trans-Hexadec-2-enoyl-CoA <=> (S)-3-Hydroxyhexadecanoyl-CoA. (S)-3-Hydroxyhexadecanoyl-CoA <=> trans-Hexadec-2-enoyl-CoA + H2O (R04738, EC 4.2.1.17). Catalysed by enoyl-CoA hydratase: DCO17_00790.
3) (S)-3-Hydroxyhexadecanoyl-CoA <=> 3-Oxopalmitoyl-CoA. (S)-3-Hydroxyhexadecanoyl-CoA + NAD+ <=> 3-Oxopalmitoyl-CoA + NADH + H+ (R04737, EC 1.1.1.35). Catalysed by 3-hydroxyacyl-CoA dehydrogenase: DCO17_06795.
4) 3-Oxopalmitoyl-CoA <=> Tetradecanoyl-CoA + Acetyl-CoA. Reaction R03991. No gene is listed for this step.
5) Tetradecanoyl-CoA => trans-Tetradec-2-enoyl-CoA. Tetradecanoyl-CoA + FAD <=> trans-Tetradec-2-enoyl-CoA + FADH2 (R03990, EC 1.3.8.7). Catalysed by acyl-CoA dehydrogenase: DCO17_07260.
6) trans-Tetradec-2-enoyl-CoA <=> (S)-3-Hydroxytetradecanoyl-CoA. (S)-3-Hydroxytetradecanoyl-CoA <=> trans-Tetradec-2-enoyl-CoA + H2O (R04740, EC 4.2.1.17). Catalysed by enoyl-CoA hydratase: DCO17_00790.
7) (S)-3-Hydroxytetradecanoyl-CoA <=> 3-Oxotetradecanoyl-CoA. (S)-3-Hydroxytetradecanoyl-CoA + NAD+ <=> 3-Oxotetradecanoyl-CoA + NADH (R04739, EC 1.1.1.35). Catalysed by 3-hydroxyacyl-CoA dehydrogenase: DCO17_06795.
8) 3-Oxotetradecanoyl-CoA <=> Lauroyl-CoA + Acetyl-CoA. Reaction R03858. No gene is listed for this step.
9) Lauroyl-CoA => 2-trans-Dodecenoyl-CoA. Lauroyl-CoA + FAD <=> 2-trans-Dodecenoyl-CoA + FADH2 (R03857, EC 1.3.8.7). Catalysed by acyl-CoA dehydrogenase: DCO17_07260.
10) 2-trans-Dodecenoyl-CoA <=> (S)-3-Hydroxydodecanoyl-CoA. (S)-3-Hydroxydodecanoyl-CoA <=> 2-trans-Dodecenoyl-CoA + H2O (R04170, EC 4.2.1.17). Catalysed by enoyl-CoA hydratase: DCO17_00790.
11) (S)-3-Hydroxydodecanoyl-CoA <=> 3-Oxododecanoyl-CoA. (S)-3-Hydroxydodecanoyl-CoA + NAD+ <=> 3-Oxododecanoyl-CoA + NADH + H+ (R04741, EC 1.1.1.35). Catalysed by 3-hydroxyacyl-CoA dehydrogenase: DCO17_06795.
12) 3-Oxododecanoyl-CoA <=> Decanoyl-CoA + Acetyl-CoA. Reaction R04742. No gene is listed for this step.
13) Decanoyl-CoA => trans-Dec-2-enoyl-CoA. Decanoyl-CoA + FAD <=> trans-Dec-2-enoyl-CoA + FADH2 (R04754, EC 1.3.8.7). Catalysed by acyl-CoA dehydrogenase: DCO17_07260.
14) trans-Dec-2-enoyl-CoA <=> (S)-Hydroxydecanoyl-CoA. (S)-Hydroxydecanoyl-CoA <=> trans-Dec-2-enoyl-CoA + H2O (R04744, EC 4.2.1.17). Catalysed by enoyl-CoA hydratase: DCO17_00790.
15) (S)-Hydroxydecanoyl-CoA <=> 3-Oxodecanoyl-CoA. (S)-Hydroxydecanoyl-CoA + NAD+ <=> 3-Oxodecanoyl-CoA + NADH + H+ (R04743, EC 1.1.1.35). Catalysed by 3-hydroxyacyl-CoA dehydrogenase: DCO17_06795.
16) 3-Oxodecanoyl-CoA <=> Octanoyl-CoA + Acetyl-CoA. Reaction R03778. No gene is listed for this step.
17) Octanoyl-CoA => trans-Oct-2-enoyl-CoA. Octanoyl-CoA + FAD <=> trans-Oct-2-enoyl-CoA + FADH2 (R03777, EC 1.3.8.7). Catalysed by acyl-CoA dehydrogenase: DCO17_07260.
18) trans-Oct-2-enoyl-CoA <=> (S)-3-Hydroxyoctanoyl-CoA. (S)-3-Hydroxyoctanoyl-CoA <=> trans-Oct-2-enoyl-CoA + H2O (R04746, EC 4.2.1.17). Catalysed by enoyl-CoA hydratase: DCO17_00790.
19) (S)-3-Hydroxyoctanoyl-CoA <=> 3-Oxooctanoyl-CoA. (S)-3-Hydroxyoctanoyl-CoA + NAD+ <=> 3-Oxooctanoyl-CoA + NADH + H+ (R04745, EC 1.1.1.35). Catalysed by 3-hydroxyacyl-CoA dehydrogenase: DCO17_06795.
20) 3-Oxooctanoyl-CoA <=> Hexanoyl-CoA + Acetyl-CoA. Reaction R04747. No gene is listed for this step.
21) Hexanoyl-CoA => trans-Hex-2-enoyl-CoA. Hexanoyl-CoA + FAD <=> trans-Hex-2-enoyl-CoA + FADH2 (R04751, EC 1.3.8.7). Catalysed by acyl-CoA dehydrogenase: DCO17_07260.
22) trans-Hex-2-enoyl-CoA <=> (S)-Hydroxyhexanoyl-CoA. (S)-Hydroxyhexanoyl-CoA <=> trans-Hex-2-enoyl-CoA + H2O (R04749, EC 4.2.1.17). Catalysed by enoyl-CoA hydratase: DCO17_00790.
23) (S)-Hydroxyhexanoyl-CoA <=> 3-Oxohexanoyl-CoA. (S)-Hydroxyhexanoyl-CoA + NAD+ <=> 3-Oxohexanoyl-CoA + NADH + H+ (R04748, EC 1.1.1.35). Catalysed by 3-hydroxyacyl-CoA dehydrogenase: DCO17_06795.
24) 3-Oxohexanoyl-CoA <=> Butanoyl-CoA + Acetyl-CoA. Acetyl-CoA + Butanoyl-CoA <=> CoA + 3-Oxohexanoyl-CoA (R01177, EC 2.3.1.9). Catalysed by acetyl-CoA C-acetyltransferase: DCO17_05440, DCO17_07800.
25) Butanoyl-CoA <=> Crotonoyl-CoA. Butanoyl-CoA + FAD <=> FADH2 + Crotonoyl-CoA (R01175, EC 1.3.8.7). Catalysed by acyl-CoA dehydrogenase: DCO17_07260.
26) Crotonoyl-CoA <=> (S)-3-Hydroxybutanoyl-CoA. (S)-3-Hydroxybutanoyl-CoA <=> Crotonoyl-CoA + H2O (R03026, EC 4.2.1.17). Catalysed by enoyl-CoA hydratase: DCO17_00790.
27) (S)-3-Hydroxybutanoyl-CoA <=> Acetoacetyl-CoA. (S)-3-Hydroxybutanoyl-CoA + NAD+ <=> Acetoacetyl-CoA + NADH + H+ (R01975, EC 1.1.1.35). Catalysed by 3-hydroxyacyl-CoA dehydrogenase: DCO17_06795.
28) Acetoacetyl-CoA <=> Acetyl-CoA. 2 Acetyl-CoA <=> CoA + Acetoacetyl-CoA (R00238, EC 2.3.1.9). Catalysed by acetyl-CoA C-acetyltransferase: DCO17_05440, DCO17_07800.

## Further reactions
- Hexadecanoic acid => Palmitoyl-CoA. ATP + Hexadecanoic acid + CoA <=> AMP + Palmitoyl-CoA + Diphosphate (R01280, EC 6.2.1.3). Catalysed by long-chain-fatty-acid---CoA ligase: DCO17_05670.
- Hexadecanoyl-[acp] => 3-Oxostearoyl-[acp]. Hexadecanoyl-[acp] + Malonyl-[acyl-carrier protein] <=> 3-Oxostearoyl-[acp] + Acyl-carrier protein + CO2 (R07762, EC 2.3.1.179). Catalysed by 3-oxoacyl-[acyl-carrier-protein] synthase II: fabF.
- 3-Oxostearoyl-[acp] => (3R)-3-Hydroxyoctadecanoyl-[acyl-carrier protein]. 3-Oxostearoyl-[acp] + NADPH + H+ <=> (3R)-3-Hydroxyoctadecanoyl-[acyl-carrier protein] + NADP+ (R07763, EC 1.1.1.100). Catalysed by 3-oxoacyl-[acyl-carrier protein] reductase: DCO17_01110, fabG, DCO17_04675.
- (3R)-3-Hydroxyoctadecanoyl-[acyl-carrier protein] => (2E)-Octadecenoyl-[acp]. (3R)-3-Hydroxyoctadecanoyl-[acyl-carrier protein] <=> (2E)-Octadecenoyl-[acp] + H2O (R07764, EC 2.3.1.-, 4.2.1.-). Catalysed by 3-hydroxyacyl-[acyl-carrier-protein] dehydratase: fabZ.
- (2E)-Octadecenoyl-[acp] => Octadecanoyl-[acyl-carrier protein]. (2E)-Octadecenoyl-[acp] + NADH + H+ <=> Octadecanoyl-[acyl-carrier protein] + NAD+ (R07765, EC 1.3.1.9). Catalysed by enoyl-[acyl-carrier protein] reductase I: DCO17_03325, DCO17_04270.
- Links Stearoyl-CoA and Oleoyl-CoA. Stearoyl-CoA + 2 Ferrocytochrome b5 + Oxygen + 2 H+ <=> Oleoyl-CoA + 2 Ferricytochrome b5 + 2 H2O (R02222, EC 1.14.19.1). Catalysed by stearoyl-CoA desaturase (Delta-9 desaturase): DCO17_08695.

## Modules complete in this genome
- beta-Oxidation, acyl-CoA synthesis (M00086)
- Fatty acid biosynthesis, initiation (M00082)
- Fatty acid biosynthesis, elongation (M00083)
